Amino sugar and nucleotide sugar metabolism in Staphylococcus warneri (strain SG1)
Subsystem of Path2Models BMID000000142563, a genome-scale metabolic model of Staphylococcus warneri (strain SG1). It holds 26 reactions and 22 genes.
The model assigns no subsystems; reactions are grouped by the KEGG pathway of their KEGG reaction, so a group may be only a fragment of its pathway. Arrows are two-way because the pipeline did not curate directions.

reaction | equation | compartment | EC | gene rule | PMID
MNXR37123_i: UTP:alpha-D-glucose-1-phosphate uridylyltransferase | H(+) + diphosphate(3-) + UDP-D-glucose(2-) <-> H(+) + UTP (3-) + alpha-D-glucose 1-phosphate(2-) | intracellular | 2.7.7.9 | A284_02030 | -
MNXR34277_i: alpha-D-Glucose 1-phosphate 1,6-phosphomutase | alpha-D-glucose 6-phosphate(2-) <-> alpha-D-glucose 1-phosphate(2-) | intracellular | 5.4.2.10, 5.4.2.2, 5.4.2.5, 5.4.2.6, 5.4.2.8 | A284_02050 | -
MNXR5200_i: UTP:N-acetyl-alpha-D-glucosamine-1-phosphate uridylyltransferase | H(+) + diphosphate(3-) + UDP-N-acetyl-alpha-D-glucosamine(2-) <-> H(+) + UTP (3-) + N-acetyl-alpha-D-glucosamine 1-phosphate(2-) | intracellular | 2.7.7.23 | A284_10855 | -
MNXR2417_i: Acetyl-CoA:D-glucosamine-1-phosphate N-acetyltransferase | H(+) + CoA + N-acetyl-alpha-D-glucosamine 1-phosphate(2-) <-> acetyl-CoA(4-) + alpha-D-glucosamine 1-phosphate(1-) | intracellular | 2.3.1.157 | A284_10855 | -
MNXR375_i: acetyl-CoA:D-glucosamine-6-phosphate N-acetyltransferase | H(+) + CoA + N-acetyl-D-glucosamine 6-phosphate <-> acetyl-CoA(4-) + 2-ammonio-2-deoxy-D-glucopyranose 6-phosphate(1-) | intracellular | 2.3.1.4 | A284_09800 | -
MNXR37162_i: L-glutamine:D-fructose-6-phosphate isomerase (deaminating) | L-glutamine zwitterion + beta-D-fructofuranose 6-phosphate(2-) <-> 2-ammonio-2-deoxy-D-glucopyranose 6-phosphate(1-) + L-glutamate | intracellular | 2.6.1.16 | A284_03710 or A284_03495 or A284_10450 | -
MNXR37125_i: D-glucosamine-6-phosphate aminohydrolase (ketol isomerizing) | H2O + 2-ammonio-2-deoxy-D-glucopyranose 6-phosphate(1-) <-> NH4(+) + beta-D-fructofuranose 6-phosphate(2-) | intracellular | 3.5.99.6 | A284_10450 or A284_03495 or A284_03710 | -
MNXR35757_i: alpha-D-Glucose 6-phosphate ketol-isomerase | beta-D-fructofuranose 6-phosphate(2-) <-> alpha-D-glucose 6-phosphate(2-) | intracellular | 5.3.1.9 | A284_08905 | -
MNXR15133_i: Protein-N(pai)-phosphohistidine:sugar N(pai)-phosphotransferase | 2 H(+) + alpha-D-glucose 6-phosphate(2-) + Protein histidine <-> D-glucopyranose + Protein N(pi)-phospho-L-histidine | intracellular | 2.7.1.69 | A284_06530 | -
MNXR18215_i: Protein-N(pai)-phosphohistidine:sugar N(pai)-phosphotransferase | 2 H(+) + N-acetyl-beta-muramate 6-phosphate + Protein histidine <-> N-acetylmuramate + Protein N(pi)-phospho-L-histidine | intracellular | 2.7.1.69 | A284_06530 | -
MNXR15098_i: Protein-N(pai)-phosphohistidine:sugar N(pai)-phosphotransferase | 2 H(+) + 2-ammonio-2-deoxy-D-glucopyranose 6-phosphate(1-) + Protein histidine <-> 2-ammonio-2-deoxy-D-glucopyranose + Protein N(pi)-phospho-L-histidine | intracellular | 2.7.1.69 | A284_01770 | -
MNXR15961_i: Protein-N(pai)-phosphohistidine:sugar N(pai)-phosphotransferase | 2 H(+) + N-acetyl-D-glucosamine 6-phosphate + Protein histidine <-> N-acetyl-D-glucosamine + Protein N(pi)-phospho-L-histidine | intracellular | 2.7.1.69 | A284_05170 | -
MNXR5635_i: chitobiose N-acetylglucosaminohydrolase | N,N'-diacetylchitobiose + H2O <-> 2 N-acetyl-D-glucosamine | intracellular | 3.2.1.52 | A284_11520 | -
MNXR14890_i: ATP:alpha-D-glucose 6-phosphotransferase | H(+) + alpha-D-glucose 6-phosphate(2-) + ADP <-> ATP + alpha-D-glucose | intracellular | 2.7.1.1, 2.7.1.2 | A284_05980 | -
MNXR14977_i: Polyphosphate:D-glucose 6-phosphotransferase | an oligophosphate + alpha-D-glucose <-> an oligophosphate + alpha-D-glucose 6-phosphate(2-) | intracellular | 2.7.1.63 | A284_05980 | -
MNXR35952_i: ATP:D-fructose 6-phosphotransferase | H(+) + ADP + beta-D-fructofuranose 6-phosphate(2-) <-> beta-D-fructofuranose + ATP | intracellular | 2.7.1.1, 2.7.1.4 | A284_04245 | -
MNXR35641_i: D-mannose-6-phosphate aldose-ketose-isomerase | beta-D-fructofuranose 6-phosphate(2-) <-> D-mannopyranose 6-phosphate(2-) | intracellular | 5.3.1.8 | A284_03745 | -
MNXR542_i: N-Acetyl-D-glucosamine-6-phosphate amidohydrolase | H2O + N-acetyl-D-glucosamine 6-phosphate <-> acetate + 2-ammonio-2-deoxy-D-glucopyranose 6-phosphate(1-) | intracellular | 3.5.1.25 | A284_09800 | -
MNXR4183_i: D-Glucosamine 1-phosphate 1,6-phosphomutase | alpha-D-glucosamine 1-phosphate(1-) <-> 2-ammonio-2-deoxy-D-glucopyranose 6-phosphate(1-) | intracellular | 5.4.2.10, 5.4.2.2 | A284_03685 | -
MNXR55998_i: UDP-glucose 4-epimerase | UDP-D-glucose(2-) <-> UDP-alpha-D-galactose | intracellular | 5.1.3.2 | A284_11035 | -
MNXR55977_i: UDP-N-acetyl-D-glucosamine 2-epimerase | H2O + UDP-N-acetyl-alpha-D-glucosamine(2-) <-> H(+) + UDP + N-acetyl-alpha-D-mannosamine | intracellular | 3.2.1.-, 3.2.1.183, 5.1.3.14 | A284_03910 | -
MNXR55976_i: UDP-N-acetyl-D-glucosamine 2-epimerase | UDP-N-acetyl-alpha-D-glucosamine(2-) <-> UDP-N-acetyl-alpha-D-mannosamine | intracellular | 5.1.3.14 | A284_03910 | -
MNXR55980_i: Phosphoenolpyruvate:UDP-N-acetyl-D-glucosamine 1-carboxyvinyl-transferase | UDP-N-acetyl-alpha-D-glucosamine(2-) + phosphoenolpyruvate <-> UDP-N-acetyl-3-O-(1-carboxylatovinyl)-alpha-D-glucosamine + phosphate | intracellular | 2.5.1.7 | A284_03845 or A284_03965 | -
MNXR56251_i: UDP-N-acetylmuramate:NADP+ oxidoreductase | H(+) + NADH(2-) + UDP-N-acetyl-3-O-(1-carboxylatovinyl)-alpha-D-glucosamine <-> UDP-N-acetyl-alpha-D-muramate + NAD(+) | intracellular | 1.1.1.158 | A284_09620 | -
MNXR55988_i: UDP-N-acetylmuramate:NADP+ oxidoreductase | H(+) + UDP-N-acetyl-3-O-(1-carboxylatovinyl)-alpha-D-glucosamine + NADPH <-> NADP(+) + UDP-N-acetyl-alpha-D-muramate | intracellular | 1.1.1.158 | A284_09620 | -
MNXR393_i: N-acetylmuramate 6-phosphate hydro-lyase (N-acetyl-D-glucosamine 6-phosphate forming) | (R)-lactate + N-acetyl-D-glucosamine 6-phosphate <-> N-acetyl-beta-muramate 6-phosphate + H2O | intracellular | 4.2.1.126 | A284_02960 | -